Degradation of flavonoids - Mycobacterium tuberculosis variant bovis BCG Pasteur 1173P2
KEGG pathway mbb00946
Organism: Mycobacterium tuberculosis variant bovis BCG Pasteur 1173P2 (Prokaryotes > Bacteria > Actinomycetota > Mycobacterium)
The steps and any description are KEGG's general ones. This genome's genes are matched to them by orthology.
Class: Metabolism > Biosynthesis of other secondary metabolites

Flavonoids are polyphenolic compounds with the C6-C3-C6 skeleton structure. Natural flavonoids, including their O-glycoside and C-glycoside forms, are synthesized as plant secondary metabolites and thus ubiquitously found in foods of plant origin. Because of the potential health benefits of dietary flavonoids, there has been much interest in characterizing the involvement of gut microbiome and identifying key metabolites and their interactions. For example, equol metabolized from soy products is known to have estrogenic activity.

## Reactions
- Daidzin => Daidzein. Daidzin + H2O <=> Daidzein + beta-D-Glucose (R13051, EC 3.2.1.21). Catalysed by beta-glucosidase: bglS (BCG_0223).
- Genistin => Genistein. Genistin + H2O <=> Genistein + beta-D-Glucose (R13052, EC 3.2.1.21). Catalysed by beta-glucosidase: bglS.
- Isoquercitrin => Quercetin. Isoquercitrin + H2O <=> Quercetin + beta-D-Glucose (R13065, EC 3.2.1.21). Catalysed by beta-glucosidase: bglS.
- Naringenin 7-O-beta-D-glucoside => Naringenin. Naringenin 7-O-beta-D-glucoside + H2O <=> Naringenin + beta-D-Glucose (R13081, EC 3.2.1.21). Catalysed by beta-glucosidase: bglS.
